Peptidoglycan biosynthesis in Ralstonia metallidurans (strain CH34 / ATCC 43123 / DSM 2839)
Subsystem of Path2Models BMID000000140463, a genome-scale metabolic model of Ralstonia metallidurans (strain CH34 / ATCC 43123 / DSM 2839). It holds 14 reactions and 25 genes.
The model assigns no subsystems; reactions are grouped by the KEGG pathway of their KEGG reaction, so a group may be only a fragment of its pathway. Arrows are two-way because the pipeline did not curate directions.

1. UDP-N-acetylmuramoyl-L-alanyl-D-glutamyl-meso-2,6-diaminoheptanedioate:D-alanyl-D-alanine ligase(ADP-forming) (MNXR5251_i), EC 6.3.2.10, 6.3.2.15
   H(+) + UDP-N-acetylmuramoyl-L-alanyl-D-glutamyl-6-carboxy-L-lysyl-D-alanyl-D-alanine + ADP + phosphate ⇌ UDP-N-acetylmuramoyl-L-alanyl-D-gamma-glutamyl-meso-2,6-diaminoheptanedioate(4-) + ATP + D-alanyl-D-alanine  (intracellular)
   Genes: Rmet_3132 or MetaCyc_GJ5G_3341_MONOMER
   KEGG R04617

2. D-alanine:D-alanine ligase (ADP-forming) (MNXR614_i), EC 6.3.2.4
   H(+) + D-alanyl-D-alanine + ADP + phosphate ⇌ 2 D-alanine zwitterion + ATP  (intracellular)
   Genes: Rmet_3126 or MetaCyc_GJ5G_3335_MONOMER
   KEGG R01150

3. UDP-N-acetylmuramoyl-L-alanyl-D-glutamyl-L-lysine:alanyl-D-alanine ligase (ADP-forming) (MNXR56012_i), EC 6.3.2.10
   H(+) + ADP + UDP-N-acetyl-alpha-D-muramoyl-L-alanyl-gamma-D-glutamyl-L-lysyl-D-alanyl-D-alanine + phosphate ⇌ ATP + D-alanyl-D-alanine + UDP-N-acetylmuramoyl-L-alanyl-D-gamma-glutamyl-L-lysine(3-)  (intracellular)
   Genes: Rmet_3132
   KEGG R04573

4. UDP-N-acetylmuramoyl-L-alanyl-D-glutamate:(L)-meso-2,6-diaminoheptanedioate gamma-ligase (ADP-forming) (MNXR5186_i), EC 6.3.2.13
   H(+) + UDP-N-acetylmuramoyl-L-alanyl-D-gamma-glutamyl-meso-2,6-diaminoheptanedioate(4-) + ADP + phosphate ⇌ ATP + meso-2,6-diaminopimelic acid dizwitterion + UDP-N-acetylmuramoyl-L-alanyl-D-glutamate(4-)  (intracellular)
   Genes: Rmet_3133 or MetaCyc_GJ5G_3342_MONOMER
   KEGG R02788

5. UDP-N-acetylmuramoyl-L-alanine:D-glutamate ligase(ADP-forming) (MNXR5205_i), EC 6.3.2.9
   H(+) + ADP + phosphate + UDP-N-acetylmuramoyl-L-alanyl-D-glutamate(4-) ⇌ UDP-N-acetylmuramoyl-L-alaninate(3-) + ATP + D-glutamate  (intracellular)
   Genes: Rmet_3130 or MetaCyc_GJ5G_3339_MONOMER
   KEGG R02783

6. UDP-N-acetylmuramate:L-alanine ligase (ADP-forming) (MNXR55986_i), EC 6.3.2.8
   H(+) + UDP-N-acetylmuramoyl-L-alaninate(3-) + ADP + phosphate ⇌ ATP + L-alanine zwitterion + UDP-N-acetyl-alpha-D-muramate  (intracellular)
   Genes: Rmet_3127 or MetaCyc_GJ5G_3336_MONOMER
   KEGG R03193

7. UDP-N-acetylmuramate:NADP+ oxidoreductase (MNXR56251_i), EC 1.1.1.158
   H(+) + NADH(2-) + UDP-N-acetyl-3-O-(1-carboxylatovinyl)-alpha-D-glucosamine ⇌ UDP-N-acetyl-alpha-D-muramate + NAD(+)  (intracellular)
   Genes: Rmet_2900
   KEGG R03191

8. UDP-N-acetylmuramate:NADP+ oxidoreductase (MNXR55988_i), EC 1.1.1.158
   H(+) + UDP-N-acetyl-3-O-(1-carboxylatovinyl)-alpha-D-glucosamine + NADPH ⇌ NADP(+) + UDP-N-acetyl-alpha-D-muramate  (intracellular)
   Genes: Rmet_2900 or MetaCyc_GJ5G_3096_MONOMER
   KEGG R03192

9. undecaprenyl-diphosphate phosphohydrolase (MNXR56541_i), EC 3.6.1.27
   H2O + Undecaprenyl diphosphate ⇌ H(+) + ditrans,octacis-undecaprenyl phosphate + phosphate  (intracellular)
   Genes: Rmet_2705 or MetaCyc_GJ5G_6505_MONOMER or MetaCyc_GJ5G_4459_MONOMER or MetaCyc_GJ5G_5466_MONOMER or MetaCyc_GJ5G_2887_MONOMER or MetaCyc_GJ5G_3203_MONOMER
   KEGG R05627

10. UDPMurAc(oyl-L-Ala-D-gamma-Glu-L-Lys-D-Ala-D-Ala):undecaprenyl-phosphate phospho-N-acetylmuramoyl-pentapeptide-transferase (MNXR59903_i), EC 2.7.8.13
   undecaprenyldiphosphonato-N-acetylmuramoyl-L-alanyl-D-gamma-glutamyl-L-lysyl-D-alanyl-D-alanine + UMP(2-) ⇌ UDP-N-acetyl-alpha-D-muramoyl-L-alanyl-gamma-D-glutamyl-L-lysyl-D-alanyl-D-alanine + ditrans,octacis-undecaprenyl phosphate  (intracellular)
   Genes: Rmet_3131
   KEGG R05629

11. UDP-N-acetylmuramoyl-L-alanyl-gamma-D-glutamyl-meso-2,6-diaminopimeloyl-D-alanyl-D-alanine:undecaprenyl-phosphate phospho-N-acetylmuramoyl-pentapeptide-transferase (MNXR36199_i), EC 2.7.8.13
   UDP-N-acetylmuramoyl-L-alanyl-D-glutamyl-6-carboxy-L-lysyl-D-alanyl-D-alanine + ditrans,octacis-undecaprenyl phosphate ⇌ N-acetylmuramoyl-L-alanyl-D-glutamyl-meso-2,6-diaminopimelyl-D-alanyl-D-alanine-diphosphoundecaprenol + UMP(2-)  (intracellular)
   Genes: Rmet_3131 or MetaCyc_GJ5G_4832_MONOMER or MetaCyc_GJ5G_3340_MONOMER
   KEGG R05630

12. UDP-N-acetyl-D-glucosamine:undecaprenyl-diphospho-N-acetylmuramoyl-L-alanyl-gamma-D-glutamyl-meso-2,6-diaminopimeloyl-D-alanyl-D-alanine 4-beta-N-acetylglucosaminlytransferase (MNXR55985_i), EC 2.4.1.227
   H(+) + N-acetylmuramoyl-L-alanyl-D-glutamyl-meso-2,6-diaminopimelyl-D-alanyl-D-alanine-diphosphoundecaprenyl-N-acetylglucosamine + UDP ⇌ N-acetylmuramoyl-L-alanyl-D-glutamyl-meso-2,6-diaminopimelyl-D-alanyl-D-alanine-diphosphoundecaprenol + UDP-N-acetyl-alpha-D-glucosamine(2-)  (intracellular)
   Genes: Rmet_3128 or MetaCyc_GJ5G_3337_MONOMER
   KEGG R05032, R06174

13. Phosphoenolpyruvate:UDP-N-acetyl-D-glucosamine 1-carboxyvinyl-transferase (MNXR55980_i), EC 2.5.1.7
   UDP-N-acetyl-alpha-D-glucosamine(2-) + phosphoenolpyruvate ⇌ UDP-N-acetyl-3-O-(1-carboxylatovinyl)-alpha-D-glucosamine + phosphate  (intracellular)
   Genes: Rmet_3250 or MetaCyc_GJ5G_3475_MONOMER
   KEGG R00660

14. UDP-N-acetyl-D-glucosamine:N-acetyl-alpha-D-muramyl(oyl-L-Ala-gamma-D-Glu-L-Lys-D-Ala-D-Ala)-diphosphoundecaprenol 4-beta-N-acetylglucosaminlytransferase (MNXR55984_i), EC 2.4.1.227
   H(+) + undecaprenyldiphosphonato-N-acetyl-(N-acetylglucosaminyl)muramoyl-L-alanyl-gamma-D-glutamyl-L-lysyl-D-alanyl-D-alanine + UDP ⇌ undecaprenyldiphosphonato-N-acetylmuramoyl-L-alanyl-D-gamma-glutamyl-L-lysyl-D-alanyl-D-alanine + UDP-N-acetyl-alpha-D-glucosamine(2-)  (intracellular)
   Genes: Rmet_3128 or MetaCyc_GJ5G_3337_MONOMER
   KEGG R05662, R06173